SRR9222392.asm1 (Gibbons-Lab/2021_microbiome_course_data), a genome-scale metabolic model of an organism or community that the file does not name: subsystems with one or two reactions
The model file names no subsystems; reactions are grouped by the subsystem or pathway that their identifiers have in BiGG, VMH, KEGG or MetaCyc, so a group may be only a fragment of its pathway.

1 2 Propanediol Catabolism
1. R Propane 1 2 diol dehydratase (12PPDRDH)
   (R)-Propane-1,2-diol → H2O + Propanal  (cytosol)

Alternate Carbon
1. 1,3-propanediol dehydrogenase (13PPDH2_1)
   H+ + L-Lactaldehyde + NADPH ⇌ 1,3-Propanediol + NADP+  (cytosol)
   Genes: k79_645_28

Aromatic Acid Breakdown
1. Aldehyde dehydrogenase  4 hydroxyphenylacetaldehyde  NAD (4HALDD), EC 1.2.1.53
   4-Hydroxyphenylacetaldehyde + H2O + NAD+ ⇌ 4-Hydroxyphenylacetate + 2 H+ + NADH  (cytosol)
   Genes: k79_797_12

Cofactor and Prosthetic Group Biosynthesis, Thiamine Metabolism
1. 4 hydroxy benzyl alcohol dehydrogenase (4HBADH)
   4-Hydroxy-benzyl alcohol + NAD+ ⇌ 4-Hydroxybenzaldehyde + H+ + NADH  (cytosol)

Aminosugars metabolism
1. Phosphoacetylglucosamine mutase (ACGAMPM), EC 5.4.2.3
   N-Acetyl-D-glucosamine 6-phosphate ⇌ N-Acetyl-D-glucosamine 1-phosphate  (cytosol)
   Genes: k79_842_66 or k79_87_3

Vitamins & Cofactor Biosynthesis
1. MNXR85327 (ADOCBIAH), EC 3.5.1.90
   Adenosyl cobinamide + H2O ⇌ Adenosyl-cobyric acid + 1-Aminopropan-2-ol  (cytosol)

aminophosphonate metabolism
1. 2 aminoethylphosphonate pyruvate transaminase (AEPPYRTA), EC 2.6.1.37
   2-Aminoethylphosphonate + Pyruvate → Phosphonoacetaldehyde + L-Alanine + H+  (cytosol)

Coenzymes and prosthetic groups
1. 4 amino 5 hydroxymethyl 2 methylpyrimidine synthetase (AHMMPS_1)
   5-amino-1-(5-phospho-D-ribosyl)imidazole + H2O → 4-Amino-5-hydroxymethyl-2-methylpyrimidine + Glycolaldehyde + 0.5 O2 + Phosphate  (cytosol)
   Genes: k79_719_78

IMP Biosynthesis
1. Phosphoribosylaminoimidazole carboxylase (AIRCr), EC 4.1.1.21
   5-amino-1-(5-phospho-D-ribosyl)imidazole + CO2 ⇌ 5-amino-1-(5-phospho-D-ribosyl)imidazole-4-carboxylate + H+  (cytosol)
   Genes: k79_884_76 or k79_884_77 or (k79_884_76 and k79_884_77)

Glycerolipid metabolism
1. Alcohol dehydrogenase  glycerol  NADP (ALCD19y), EC 1.1.1.2, 1.1.1.21, 1.1.1.372, 1.1.1.72
   D-Glyceraldehyde + H+ + NADPH ⇌ Glycerol + NADP+  (cytosol)
   Genes: k79_518_32 or k79_540_16 or k79_699_162 or k79_868_54
2. D-Glyceraldehyde dehydrogenase (GLYALDDr), EC 1.2.1.3
   D-Glyceraldehyde + H2O + NAD+ → (R)-Glycerate + 2 H+ + NADH  (cytosol)
   Genes: k79_797_12

Tryptophan metabolism
1. Aldehyde dehydrogenase (indole-3-acetaldehyde, NAD) (ALDD20x), EC 1.2.1.3
   H2O + Indole 3 acetaldehyde + NAD+ → 2 H+ + Indole 3 acetate + NADH  (cytosol)
   Genes: k79_797_12
2. Tryptophan transaminase (TRPTA), EC 2.6.1.27
   2-Oxoglutarate + L-Tryptophan ⇌ L-Glutamate + Indolepyruvate  (cytosol)
   Genes: k79_286_8 or k79_467_16 or k79_699_3

Lysine degradation
1. ALDH_1
   H2O + (S)-Methylmalonate semialdehyde + NAD+ ⇌ 2 H+ + Methylmalonate + NADH  (cytosol)

Ubiquinone and other terpenoid-quinone biosynthesis
1. AMMQLT8_2
   2-Demethylmenaquinol 8 + S-Adenosyl-L-methionine → S-Adenosyl-L-homocysteine + 3 H+ + Menaquinone 8  (cytosol)
2. R05611 (OPP)
   All-trans-Heptaprenyl diphosphate + Isopentenyl diphosphate → All-trans-Octaprenyl diphosphate + Diphosphate  (cytosol)
   Genes: k79_719_75 or k79_884_51

Cofactor and Prosthetic Group Biosynthesis, Pantothenate and CoA Biosynthesis
1. ATP:pantetheine-4'-phosphate adenylyltransferase (APPAT), EC 2.7.7.3
   ATP + H+ + Pantetheine 4'-phosphate → Dephospho-CoA + Diphosphate  (cytosol)
   Genes: k79_240_18

Pentose and glucuronate interconversions
1. Arabinose reductase (ARABR), EC 1.1.1.2, 1.1.1.21
   L-Arabinose + H+ + NADPH → L Arabinitol + NADP+  (cytosol)
   Genes: k79_540_19 or k79_699_162

Urea cycle/amino group metabolism
1. Arginase (ARGN), EC 3.5.3.1
   L-Arginine + H2O → Ornithine + Urea  (cytosol)
   Genes: k79_343_52

Cell Envelope Biosynthesis, Cellulose Metabolism
1. Beta glucosidase  periplasmic (BGLApp)
   Cellobiose + H2O → 2 D-Glucose  (periplasm)
   Genes: k79_611_84

Alternate Carbon and Nitrogen source, Nucleotide Metabolism
1. Beta ureidopropionase (BUP)
   3-Ureidoisobutyrate + H2O + 2 H+ → L-3-Amino-isobutanoate + CO2 + Ammonium  (cytosol)

ROS Detoxification
1. Catalase (CAT), EC 1.11.1.21, 1.11.1.6
   2 Hydrogen peroxide → 2 H2O + O2  (cytosol)
   Genes: k79_726_2
2. Superoxide dismutase (SPODM), EC 1.15.1.1
   2 H+ + 2 Superoxide anion → Hydrogen peroxide + O2  (cytosol)
   Genes: k79_697_58

Other function
1. Choline dehydrogenase  FAD dependent (CHOLD2), EC 1.1.99.1
   Choline + FAD → Betaine aldehyde + FADH2  (cytosol)
   Genes: k79_868_54

Carbon metabolism
1. MNXR26399 (COCO2)
   Carbon monoxide + 2 Oxidized ferredoxin + H2O ⇌ CO2 + 2 Reduced ferredoxin + 2 H+  (cytosol)

One carbon pool by folate
1. Dihydrofolate reductase (NAD+) (DHFR2i), EC 1.5.1.3
   7,8-Dihydrofolate + H+ + NADH → NAD+ + 5,6,7,8-Tetrahydrofolate  (cytosol)
   Genes: k79_797_126 or k79_797_127
2. FGFT_1
   N1-(5-Phospho-D-ribosyl)glycinamide + H2O + 5,10-Methenyltetrahydrofolate → N2-Formyl-N1-(5-phospho-D-ribosyl)glycinamide + 2 H+ + 5,6,7,8-Tetrahydrofolate  (cytosol)
   Genes: k79_884_82

Pyrimidine Biosynthesis
1. Dihydoorotic acid dehydrogenase (DHORD_NAD), EC 1.3.1.14
   NADH + Orotate + H+ → (S)-Dihydroorotate + NAD+  (cytosol)
   Genes: k79_403_90

Alternate Carbon, Ascorbate and Aldarate Metabolism
1. 2 5 diketo D gluconate reductase (DKGLCNR3)
   2,5-diketo-D-gluconate + H+ + NADPH → 2-Dehydro-D-gluconate + NADP+  (cytosol)
   Genes: k79_611_112
2. Ketoglutarate semialdehyde dehydrogenase (DOPDH)
   2 5 Dioxopentanoate + H2O + NADP+ ⇌ 2-Oxoglutarate + 2 H+ + NADPH  (cytosol)

Methionine Salvage
1. Enolase-phosphatase E1 (ENOPH), EC 3.1.3.77
   2,3-diketo-5-methylthio-1-phosphopentane + H2O → 1,2-Dihydroxy-5-(methylthio)pent-1-en-3-one + Phosphate  (cytosol)

Fatty Acid Degradation
1. Fatty acid  CoA ligase  tetradecanoate (FACOAL140)
   ATP + CoA + Tetradecanoate (n-C14:0) → AMP + Diphosphate + Tetradecanoyl-CoA (n-C14:0CoA)  (cytosol)
   Genes: k79_174_1

Methane metabolism
1. Formate dehydrogenase (FDH), EC 1.2.1.2
   Formate + NAD+ → CO2 + NADH  (cytosol)
   Genes: k79_206_10 or k79_540_10 or k79_645_23 or k79_797_80

Phosphate and sulfur
1. FMN dependent monooxygenase  hexanesulfonate (FDMO3_1)
   Flavin mononucleotide reduced C17H21N4O9P + Hexanesulfonate + O2 → FMN C17H19N4O9P + H2O + H+ + Hexanal + Sulfite  (cytosol)
2. FMN dependent monooxygenase  taurine (FDMO4_1)
   Flavin mononucleotide reduced C17H21N4O9P + O2 + Taurine → Aminoacetaldehyde C2H5NO + FMN C17H19N4O9P + H2O + H+ + Sulfite  (cytosol)

Cholesterol metabolism
1. Farnesyltranstransferase (FRTT), EC 2.5.1.29
   Farnesyl diphosphate + Isopentenyl diphosphate → Geranylgeranyl diphosphate + Diphosphate  (cytosol)
   Genes: k79_298_67 or k79_695_19 or k79_719_75 or k79_884_51

Glucan Metabolism
1. Glucan hydrolysis by beta-1,4- and beta-1,3 glucosidase (GLS)
   Beta-1,3/1,4-glucan (Barley, n=4, Glc beta1->3,4 Glc) + 3 H2O → 4 D-Glucose  (cytosol)
   Genes: k79_611_84
2. Glucan hydrolysis by beta-1,4- and beta-1,3 glucosidase (GLS2)
   Beta-1,3/1,4-glucan (Barley, n=6, Glc beta1->3,4 Glc) + 5 H2O → 6 D-Glucose  (cytosol)
   Genes: k79_611_84

Glutathione metabolism
1. Glutathione peroxidase (GTHPe), EC 1.11.1.9
   2 Reduced glutathione + Hydrogen peroxide → Oxidized glutathione + 2 H2O  (extracellular space)
   Genes: k79_352_36
2. Glutathione peridoxase (GTHPi), EC 1.11.1.9
   2 Reduced glutathione + Hydrogen peroxide → Oxidized glutathione + 2 H2O  (cytosol)
   Genes: k79_174_1 or k79_352_36 or k79_462_21

Hydrogen production
1. Bidirectional [NiFe] Hydrogenase (H2ASE_syn), EC 1.12.1.3, 1.12.1.5
   H+ + NADPH ⇌ Hydrogen + NADP+  (cytosol)
   Genes: k79_206_10 and k79_206_11 and k79_206_2

Nitrite metabolism
1. Hydroxylamine reductase (HAMR), EC 1.7.1.10, 1.7.99.1
   2 H+ + Hydroxylamine + NADH ⇌ H2O + NAD+ + Ammonium  (cytosol)
   Genes: k79_695_39
2. NTRARz
   Nitrate + Reduced thioredoxin → H2O + Nitrite + Oxidized thioredoxin  (cytosol)
   Genes: k79_174_1

Teichoic acid biosynthesis
1. Trans-hexaprenyltranstransferase (HEXTT), EC 2.5.1.-
   All trans Hexaprenyl diphosphate + Isopentenyl diphosphate → All-trans-Heptaprenyl diphosphate + Diphosphate  (cytosol)
   Genes: k79_719_75 or k79_884_51

Sulfite metabolism
1. 3-Mercaptopyruvate:Cyanide Sulfurtransferase (HMR_6515)
   Mercaptopyruvate + Sulfite → Pyruvate + Thiosulfate  (cytosol)

Citrate cycle (TCA cycle)
1. Isocitrate dehydrogenase (NAD) (ICDHx), EC 1.1.1.286, 1.1.1.41
   Isocitrate + NAD+ ⇌ 2-Oxoglutarate + CO2 + NADH  (cytosol)
   Genes: k79_286_28

Fatty acid elongation
1. B-ketoacyl synthetase (palmitate, n-C16:0) (KAS8), EC 2.3.1.41, 2.3.1.85
   Acetyl-CoA + 20 H+ + 7 Malonyl CoA + 14 NADPH → 7 CO2 + 8 CoA + 6 H2O + Hexadecanoate (n-C16:0) + 14 NADP+  (cytosol)
   Genes: (k79_611_158 and k79_611_162) or (k79_611_160 and k79_611_161 and k79_611_162) or (k79_611_158 and k79_611_160 and k79_611_161 and k79_611_162 and k79_611_163)

Laminarine Metabolism
1. Laminaribiase (LMN2)
   H2O + Laminaribiose → 2 D-Glucose  (cytosol)
   Genes: k79_611_84

Photosynthesis
1. Mehler reaction (MEHLER), EC 1.6.3.2
   H+ + NADPH + 0.5 O2 → H2O + NADP+  (cytosol)
   Genes: k79_797_78

Propanoate metabolism
1. (S)-Methylmalonate semialdehyde:NAD+ oxidoreductase (CoA-propanoylating) (MMTSAO), EC 1.2.1.27
   CoA + (S)-Methylmalonate semialdehyde + NAD+ → CO2 + NADH + Propanoyl-CoA  (cytosol)

Nicotinate and nicotinamide metabolism
1. NAPRTase (rev) (NAPRT), EC 2.4.2.11
   H+ + Nicotinate + 5-Phospho-alpha-D-ribose 1-diphosphate ⇌ Nicotinate D-ribonucleotide + Diphosphate  (cytosol)
   Genes: k79_224_15
2. L-aspartate oxidase (ASPO2), EC 1.4.1.21
   L-Aspartate + NAD+ → 2 H+ + Iminoaspartate + NADH  (cytosol)

Channel-type facilitator
1. Nitrite transport, extracellular (NARK)
   Nitrite [cytosol] ⇌ Nitrite [extracellular space]
   Genes: k79_403_78 or k79_736_23
2. Cation Diffusion Facilitator (Cdf) Tcdb:2.A.4.2.3 (r2465_1)
   Zinc [extracellular space] → Zinc [cytosol]
   Genes: k79_611_86 or k79_645_29 or k79_699_120 or k79_797_13

beta-Alanine metabolism
1. Nalpha-(beta-alanyl)-L-histidine hydrolase IR (NBAHH_ir)
   L-Carnosine + H2O → Beta-Alanine + L-Histidine  (cytosol)
   Genes: k79_224_18

Respiratory chain
1. NDH 1 (NDH_1)
   3 H+ [cytosol] + Menaquinone 6 [cytosol] + NADPH [cytosol] → 2 H+ [extracellular space] + Menaquinol 6 [cytosol] + NADP+ [cytosol]
   Genes: k79_206_11

Other
1. Ammomnium proton dissociation (NH3c)
   H+ + Ammonia ⇌ Ammonium  (cytosol)
   Genes: none (spontaneous)

Biomass and maintenance functions
1. Nucleoside-triphosphatase (ATP) (NTP1), EC 3.6.1.15, 3.6.1.3, 3.6.1.5, 3.6.1.8, 3.6.3.1, 3.6.3.10, 3.6.3.11, 3.6.3.12, 3.6.3.14, 3.6.3.15, 3.6.3.16, 3.6.3.17, 3.6.3.18, 3.6.3.19, 3.6.3.2, 3.6.3.20, 3.6.3.21, 3.6.3.22, 3.6.3.23, 3.6.3.24, 3.6.3.25, 3.6.3.26, 3.6.3.27, 3.6.3.28, 3.6.3.29, 3.6.3.3, 3.6.3.30, 3.6.3.31, 3.6.3.32, 3.6.3.33, 3.6.3.34, 3.6.3.35, 3.6.3.36, 3.6.3.37, 3.6.3.38, 3.6.3.39, 3.6.3.4, 3.6.3.40, 3.6.3.41, 3.6.3.42, 3.6.3.43, 3.6.3.44, 3.6.3.46, 3.6.3.47, 3.6.3.48, 3.6.3.49, 3.6.3.5, 3.6.3.50, 3.6.3.51, 3.6.3.52, 3.6.3.53, 3.6.3.54, 3.6.3.6, 3.6.3.7, 3.6.3.8, 3.6.3.9, 3.6.4.1, 3.6.4.10, 3.6.4.11, 3.6.4.12, 3.6.4.13, 3.6.4.2, 3.6.4.3, 3.6.4.4, 3.6.4.5, 3.6.4.6, 3.6.4.7, 3.6.4.8, 3.6.4.9
   ATP + H2O → ADP + H+ + Phosphate  (cytosol)
   Genes: k79_755_6 or k79_797_69
2. ATP maintenance requirement (ATPM), EC 3.6.1.15, 3.6.1.3, 3.6.1.5
   ATP + H2O → ADP + H+ + Phosphate  (cytosol)

ORN transport
1. Ornithine transport via ABC system (ORNabc), EC 3.6.3.21
   ATP [cytosol] + H2O [cytosol] + Ornithine [extracellular space] → ADP [cytosol] + H+ [cytosol] + Ornithine [cytosol] + Phosphate [cytosol]
   Genes: k79_816_20

Vitamin B6 metabolism
1. P52O
   2-Oxoglutarate + Pyridoxamine 5'-phosphate → D-Glutamate + Pyridoxal 5'-phosphate  (cytosol)
2. Pyridoxine:NADP+ 4-oxidoreductase (PYDXOR), EC 1.1.1.65
   H+ + NADPH + Pyridoxal → NADP+ + Pyridoxine  (cytosol)
   Genes: k79_540_16

Porphyrin and chlorophyll metabolism
1. PC2DHG
   Dihydrosirohydrochlorin + NADP+ → H+ + NADPH + Sirohydrochlorin  (cytosol)
   Genes: k79_352_61

Phenylalanine metabolism
1. L-Phenylalanine carboxy-lyase (PHYCBOXL), EC 4.1.1.28, 4.1.1.53
   H+ + L-Phenylalanine → CO2 + Phenethylamine  (cytosol)
   Genes: k79_343_49
2. Phenethylamine oxidase (PEAMNO), EC 1.4.3.21, 1.4.3.22, 1.4.3.4, 1.4.3.6
   H2O + O2 + Phenethylamine → Hydrogen peroxide + Ammonium + Phenylacetaldehyde  (cytosol)

Aromatic Compounds Degradation, Phenylacetyl CoA Catabolom
1. Phenethylamine pqq  oxidoreductase  deaminating (PEAMNO2pp)
   H2O + Phenethylamine + Pyrroloquinoline-quinone → Ammonium + Phenylacetaldehyde + Reduced pyrroloquinoline-quinone  (periplasm)

Aromatic Compounds Degradation, Homogentisate pathway
1. L Phenylalanine tetrahydrobiopterinoxygen oxidoreductase  Tetrahydromonapterin (PHETHPTOX3)
   O2 + L-Phenylalanine + Tetrahydromonapterin → Dihydromonapterin + H2O + L-Tyrosine  (cytosol)

Phosphonate and phosphate metabolism
1. PHHL2
   Phosphonoacetaldehyde + H2O + H+ + NAD+ → NADH + Phosphonoacetate  (cytosol)
   Genes: k79_797_12
2. PHHL
   H2O + Phosphonoacetate ⇌ Acetate + 3 H+ + Phosphate  (cytosol)
   Genes: k79_845_49

Inorganic polyphosphates metabolism
1. Polyphosphate utilization  GDP dependent (PPK50_B)
   47 GDP + Polyphosphate 50 → 47 GTP + Inorganic triphosphate  (cytosol)
   Genes: k79_868_87
2. Polyphosphate kinase  PolyP synthesis (PPK50r)
   47 ATP + Inorganic triphosphate ⇌ 47 ADP + Polyphosphate 50  (cytosol)
   Genes: k79_868_87

CoA Biosynthesis
1. 4'-Phosphopantothenate:L-cysteine ligase (PPNCL3), EC 6.3.2.5
   D-4'-Phosphopantothenate + ATP + L-Cysteine → N-((R)-4-Phosphopantothenoyl)-L-cysteine + AMP + H+ + Diphosphate  (cytosol)
   Genes: k79_467_26

Translation
1. Pseudouridylate synthase (PSUDS)
   Alpha-D-Ribose 5-phosphate + Uracil → H2O + Pseudouridine 5 phosphate  (cytosol)
   Genes: k79_697_11 or k79_755_16

Raffinose Metabolism
1. Raffinose hydrolyzing enzyme (RAFH), EC 3.2.1.26
   H2O + Raffinose → D-Fructose + Melibiose  (cytosol)
   Genes: k79_862_37 or k79_878_53

Alternate Carbon source
1. Raffinose hydrolase (RAFHpp), EC 3.2.1.26
   H2O + Raffinose → D-Fructose + Melibiose  (periplasm)
   Genes: k79_862_37

Glycogen and sucrose metabolism
1. Sucrose phosphate synthase (SPS), EC 2.4.1.14
   D-Fructose 6-phosphate + UDPglucose → H+ + Sucrose 6-phosphate + UDP  (cytosol)
   Genes: k79_716_14
2. Sucrose-phosphate phosphatase (SPP), EC 3.1.3.24
   H2O + Sucrose 6-phosphate → Phosphate + Sucrose  (cytosol)
   Genes: k79_884_50

Thiamin Biosynthesis
1. THZSN
   L-Cysteine + 1-deoxy-D-xylulose + L-Tyrosine → 4-Hydroxy-benzyl alcohol + 4-Methyl-5-(2-hydroxyethyl)-thiazole + CO2 + H2O + 2 H+ + Ammonium + Pyruvate  (cytosol)
   Genes: k79_797_139

Aminosugar metabolism
1. UDP-N-acetyl-D-glucosamine 2-epimerase (Hydrolysis) (UAG2EMA), EC 3.2.1.183, 5.1.3.14, 5.1.3.7
   H2O + UDP-N-acetyl-D-glucosamine ⇌ N-Acetyl-D-mannosamine + H+ + UDP  (cytosol)
   Genes: k79_496_1 or k79_719_23
2. UDP-N-acetylglucosamine 4-epimerase (UAG4Ei), EC 5.1.3.2, 5.1.3.7
   UDP-N-acetyl-D-glucosamine ⇌ UDP-N-acetyl-D-galactosamine  (cytosol)
   Genes: k79_339_48 or k79_496_1

Amino sugar and nucleotide sugar metabolism
1. UAGHD
   H+ + NADH + UDP-N-acetyl-3-O-(1-carboxyvinyl)-D-glucosamine → NAD+ + UDP-N-acetylmuramate  (cytosol)
   Genes: k79_695_66

Peptidoglycan Metabolism
1. UDP-N-acetylglucosamine-N-acetylmuramyl-(pentapeptide)pyrophosphoryl-undecaprenol N-acetylglucosamine transferase (UAGPT2), EC 2.4.1.227
   Undecaprenyl-diphospho-N-acetylmuramoyl-L-alanyl-gamma-D-glutamyl-L-lysyl-D-alanyl-D-alanine + UDP-N-acetyl-D-glucosamine → H+ + Undecaprenyl-diphospho-N-acetylmuramoyl-(N-acetylglucosamine)-L-alanyl-gamma-D-glutamyl-L-lysyl-D-alanyl-D-alanine + UDP  (cytosol)
   Genes: k79_695_65